L-tyrosine biosynthesis III in Stanieria cyanosphaera
Subsystem of Stanieria-Cyanosphaera (paromita98/RECONSTRUCTION-OF-GENOME-SCALE-METABOLIC-MODEL), a genome-scale metabolic model of Stanieria cyanosphaera. It holds 3 reactions and 3 genes.

1. Chorismate pyruvatemutase (rxn01256_c0), EC 5.4.99.5
   Chorismate → Prephenate  (cytosol)
   KEGG R01715; MetaNetX MNXR96708

2. L-arogenate:2-oxoglutarate aminotransferase (rxn01270_c0), EC 2.6.1.78
   Oxaloacetate + Pretyrosine ⇌ L-Aspartate + Prephenate  (cytosol)
   Genes: NC_019748_1_1946043_1944889 or NC_019748_1_3324327_3325463 or NC_019748_1_3976203_3977390
   KEGG R01731; MetaNetX MNXR107146

3. L-arogenate:2-oxoglutarate aminotransferase (rxn05036_c0), EC 2.6.1.79
   2-Oxoglutarate + Pretyrosine ⇌ L-Glutamate + Prephenate  (cytosol)
   Genes: NC_019748_1_1946043_1944889
   KEGG R07276; MetaNetX MNXR110959